A KEGG organism pathway
Organism: Rhodospirillum rubrum F11 (Prokaryotes > Bacteria > Alphaproteobacteria > Rhodospirillum) (part 5 of 8)
Genes are placed on KEGG's reference pathway by orthology. The organism may not use every step.

[Reaction sequence 65 (genes listed for only part of it)]
Step 6: Phosphoenolpyruvate <=> Oxaloacetate. Reaction R00345. No gene is listed for this step.
Step 7: Oxaloacetate <=> (S)-Malate. Reaction R00342 (F11_06265), as in step 10 of reaction sequence 2.
Step 8: (S)-Malate <=> L-Malyl-CoA. Reaction R01256. No gene is listed for this step.
Step 9: L-Malyl-CoA <=> Glyoxylate. Reaction R00473 (F11_01090), as in step 10 of reaction sequence 51.
Step 10: Glyoxylate <=> Glycine. Reaction R00588. No gene is listed for this step.

[Reaction sequence 66]
Step 1: L-Glutamine <=> Carbamoyl phosphate. Reaction R00575 (carB, F11_14790), as in step 2 of reaction sequence 21.
Step 2: Carbamoyl phosphate <=> N-Carbamoyl-L-aspartate. Carbamoyl phosphate + L-Aspartate <=> Orthophosphate + N-Carbamoyl-L-aspartate (R01397, EC 2.1.3.2). Catalysed by aspartate carbamoyltransferase catalytic subunit: F11_16340.
Step 3: N-Carbamoyl-L-aspartate <=> (S)-Dihydroorotate. (S)-Dihydroorotate + H2O <=> N-Carbamoyl-L-aspartate (R01993, EC 3.5.2.3). Catalysed by dihydroorotase: F11_15050, F11_16345.
Step 4: (S)-Dihydroorotate <=> Orotate. (S)-Dihydroorotate + Quinone <=> Orotate + Hydroquinone (R01868, EC 1.3.5.2). Catalysed by dihydroorotate dehydrogenase: F11_02640.
Step 5: Orotate + 5-Phospho-alpha-D-ribose 1-diphosphate <=> Orotidine 5'-phosphate. Orotidine 5'-phosphate + Diphosphate <=> Orotate + 5-Phospho-alpha-D-ribose 1-diphosphate (R01870, EC 2.4.2.10). Catalysed by orotate phosphoribosyltransferase: pyrE (F11_12880).
Step 6: Orotidine 5'-phosphate <=> UMP. Orotidine 5'-phosphate <=> UMP + CO2 (R00965, EC 4.1.1.23). Catalysed by orotidine-5'-phosphate decarboxylase: F11_17545.

[Reaction sequence 67 (genes listed for only part of it)]
Step 1: L-Leucine <=> 4-Methyl-2-oxopentanoate. L-Leucine + 2-Oxoglutarate <=> 4-Methyl-2-oxopentanoate + L-Glutamate (R01090, EC 2.6.1.42). Catalysed by branched-chain amino acid aminotransferase: F11_01515, F11_02605, F11_05830, F11_11440.
Step 2: 4-Methyl-2-oxopentanoate + Enzyme N6-(lipoyl)lysine => [Dihydrolipoyllysine-residue (2-methylpropanoyl)transferase] S-(3-methylbutanoyl)dihydrolipoyllysine. Reaction R07601 then R07602. No gene is listed for this step.
Step 3: [Dihydrolipoyllysine-residue (2-methylpropanoyl)transferase] S-(3-methylbutanoyl)dihydrolipoyllysine <=> 3-Methylbutanoyl-CoA + Enzyme N6-(dihydrolipoyl)lysine. Reaction R04097. No gene is listed for this step.
Step 4: Enzyme N6-(dihydrolipoyl)lysine <=> Enzyme N6-(lipoyl)lysine. Reaction R07618 (F11_06290, F11_09650), as in step 6 of reaction sequence 2.
Step 5: From the product of step 3: 3-Methylbutanoyl-CoA <=> 3-Methylcrotonyl-CoA. 3-Methylbutanoyl-CoA + FAD <=> 3-Methylcrotonyl-CoA + FADH2 (R04095, EC 1.3.8.4). Catalysed by isovaleryl-CoA dehydrogenase: F11_10010.
Step 6: 3-Methylcrotonyl-CoA <=> 3-Methylglutaconyl-CoA. ATP + 3-Methylcrotonyl-CoA + HCO3- <=> ADP + Orthophosphate + 3-Methylglutaconyl-CoA (R04138, EC 6.4.1.4). Catalysed by 3-methylcrotonyl-CoA carboxylase alpha subunit: F11_09975; 3-methylcrotonyl-CoA carboxylase beta subunit: F11_09985.
Step 7: 3-Methylglutaconyl-CoA <=> (S)-3-Hydroxy-3-methylglutaryl-CoA. (S)-3-Hydroxy-3-methylglutaryl-CoA <=> 3-Methylglutaconyl-CoA + H2O (R02085, EC 4.2.1.18). Catalysed by methylglutaconyl-CoA hydratase: F11_09980.
Step 8: (S)-3-Hydroxy-3-methylglutaryl-CoA <=> Acetoacetate. (S)-3-Hydroxy-3-methylglutaryl-CoA <=> Acetyl-CoA + Acetoacetate (R01360, EC 4.1.3.4). Catalysed by hydroxymethylglutaryl-CoA lyase: F11_09970.

[Reaction sequence 68 (genes listed for only part of it)]
Step 1: Sulfur-carrier protein <=> Adenylyl-[sulfur-carrier protein]. Reaction R07459. No gene is listed for this step.
Step 2: Adenylyl-[sulfur-carrier protein] <=> Thiocarboxy-[sulfur-carrier protein]. Reaction R07461. No gene is listed for this step.
Step 3: New starting compound: L-Tyrosine <=> Iminoglycine. Reaction R10246. No gene is listed for this step.
Step 4: 1-Deoxy-D-xylulose 5-phosphate + Iminoglycine + Thiocarboxy-[sulfur-carrier protein] <=> 2-[(2R,5Z)-2-Carboxy-4-methylthiazol-5(2H)-ylidene]ethyl phosphate. 1-Deoxy-D-xylulose 5-phosphate + Iminoglycine + Thiocarboxy-[sulfur-carrier protein] <=> 2-[(2R,5Z)-2-Carboxy-4-methylthiazol-5(2H)-ylidene]ethyl phosphate + Sulfur-carrier protein + 2 H2O (R10247, EC 2.8.1.10). Catalysed by thiazole synthase: F11_12495.
Step 5: 2-[(2R,5Z)-2-Carboxy-4-methylthiazol-5(2H)-ylidene]ethyl phosphate <=> 2-(2-Carboxy-4-methylthiazol-5-yl)ethyl phosphate. Reaction R09977. No gene is listed for this step.
Step 6: New starting compound: Aminoimidazole ribotide <=> 4-Amino-2-methyl-5-(phosphooxymethyl)pyrimidine. Aminoimidazole ribotide + S-Adenosyl-L-methionine <=> 4-Amino-2-methyl-5-(phosphooxymethyl)pyrimidine + 5'-Deoxyadenosine + L-Methionine + Formate + CO (R03472, EC 4.1.99.17). Catalysed by phosphomethylpyrimidine synthase: F11_10320.
Step 7: 4-Amino-2-methyl-5-(phosphooxymethyl)pyrimidine <=> 4-Amino-5-hydroxymethyl-2-methylpyrimidine diphosphate. ATP + 4-Amino-2-methyl-5-(phosphooxymethyl)pyrimidine <=> ADP + 4-Amino-5-hydroxymethyl-2-methylpyrimidine diphosphate (R04509, EC 2.7.4.7). Catalysed by hydroxymethylpyrimidine/phosphomethylpyrimidine kinase: F11_05675.
Step 8: 4-Amino-5-hydroxymethyl-2-methylpyrimidine diphosphate + 2-(2-Carboxy-4-methylthiazol-5-yl)ethyl phosphate <=> Thiamin monophosphate. 4-Amino-5-hydroxymethyl-2-methylpyrimidine diphosphate + 2-(2-Carboxy-4-methylthiazol-5-yl)ethyl phosphate <=> Thiamin monophosphate + Diphosphate + CO2 (R10712, EC 2.5.1.3). Catalysed by thiamine-phosphate pyrophosphorylase: F11_05565.
Step 9: Thiamin monophosphate <=> Thiamin diphosphate. ATP + Thiamin monophosphate <=> ADP + Thiamin diphosphate (R00617, EC 2.7.4.16). Catalysed by thiamine-monophosphate kinase: F11_09360.

[Reaction sequence 69 (genes listed for only part of it)]
Step 1: D-Erythrose 4-phosphate <=> 4-Phospho-D-erythronate. Reaction R01825. No gene is listed for this step.
Step 2: 4-Phospho-D-erythronate <=> 2-Oxo-3-hydroxy-4-phosphobutanoate. Reaction R04210. No gene is listed for this step.
Step 3: 2-Oxo-3-hydroxy-4-phosphobutanoate <=> O-Phospho-4-hydroxy-L-threonine. O-Phospho-4-hydroxy-L-threonine + 2-Oxoglutarate <=> 2-Oxo-3-hydroxy-4-phosphobutanoate + L-Glutamate (R05085, EC 2.6.1.52). Catalysed by phosphoserine aminotransferase: F11_05685.
Step 4: O-Phospho-4-hydroxy-L-threonine <=> 2-Amino-3-oxo-4-phosphonooxybutyrate. O-Phospho-4-hydroxy-L-threonine + NAD+ <=> 2-Amino-3-oxo-4-phosphonooxybutyrate + NADH + H+ (R05681, EC 1.1.1.262). Catalysed by 4-hydroxythreonine-4-phosphate dehydrogenase: F11_02210.
Step 5: 2-Amino-3-oxo-4-phosphonooxybutyrate <=> 3-Amino-2-oxopropyl phosphate. 2-Amino-3-oxo-4-phosphonooxybutyrate <=> 3-Amino-2-oxopropyl phosphate + CO2 (R07406, EC 1.1.1.262). Catalysed by 4-hydroxythreonine-4-phosphate dehydrogenase: F11_02210.
Step 6: 3-Amino-2-oxopropyl phosphate <=> Pyridoxine phosphate. 3-Amino-2-oxopropyl phosphate + 1-Deoxy-D-xylulose 5-phosphate <=> Pyridoxine phosphate + Orthophosphate + 2 H2O (R05838, EC 2.6.99.2). Catalysed by pyridoxine 5-phosphate synthase: F11_09530.
Step 7: Pyridoxine phosphate <=> Pyridoxal phosphate. Pyridoxine phosphate + Oxygen <=> Hydrogen peroxide + Pyridoxal phosphate (R00278, EC 1.4.3.5). Catalysed by pyridoxamine 5'-phosphate oxidase: F11_13500.

[Reaction sequence 70]
Step 1: Sulfate <=> Adenylyl sulfate. ATP + Sulfate <=> Diphosphate + Adenylyl sulfate (R00529, EC 2.7.7.4). Catalysed by bifunctional enzyme CysN/CysC: F11_11775; sulfate adenylyltransferase subunit 2: F11_11770.
Step 2: Adenylyl sulfate <=> 3'-Phosphoadenylyl sulfate. ATP + Adenylyl sulfate <=> ADP + 3'-Phosphoadenylyl sulfate (R00509, EC 2.7.1.25). Catalysed by bifunctional enzyme CysN/CysC: F11_11775.
Step 3: 3'-Phosphoadenylyl sulfate <=> Sulfite. Thioredoxin + 3'-Phosphoadenylyl sulfate <=> Thioredoxin disulfide + Sulfite + Adenosine 3',5'-bisphosphate (R02021, EC 1.8.4.8). Catalysed by phosphoadenosine phosphosulfate reductase: F11_09915.
Step 4: Sulfite <=> Hydrogen sulfide. Hydrogen sulfide + 3 NADP+ + 3 H2O <=> Sulfite + 3 NADPH + 3 H+ (R00858, EC 1.8.1.2). Catalysed by sulfite reductase (NADPH) hemoprotein beta-component: F11_09925.

[Reaction sequence 71]
Step 1: L-Ornithine <=> L-Glutamate 5-semialdehyde. L-Ornithine + 2-Oxoglutarate <=> L-Glutamate 5-semialdehyde + L-Glutamate (R00667, EC 2.6.1.13). Catalysed by ornithine--oxo-acid transaminase: rocD (F11_17755).
Step 2: L-Glutamate 5-semialdehyde <=> (S)-1-Pyrroline-5-carboxylate. L-Glutamate 5-semialdehyde <=> (S)-1-Pyrroline-5-carboxylate + H2O (R03314). Non-enzymatic.
Step 3: (S)-1-Pyrroline-5-carboxylate <=> L-Proline. L-Proline + NAD+ <=> (S)-1-Pyrroline-5-carboxylate + NADH + H+ (R01248, EC 1.5.1.2). Catalysed by pyrroline-5-carboxylate reductase: F11_16810. Alternatively: Reaction R01251 (F11_16810), as in step 4 of reaction sequence 38.
Step 4: L-Proline <=> (S)-1-Pyrroline-5-carboxylate. Reaction R01253 (F11_03360), as in step 1 of reaction sequence 47.

[Reaction sequence 72 (genes listed for only part of it)]
Step 1: AMP <=> IMP. Reaction R00181. No gene is listed for this step.
Step 2: IMP <=> Inosine. IMP + H2O <=> Inosine + Orthophosphate (R01126, EC 3.1.3.5). Catalysed by 5'/3'-nucleotidase: surE (F11_09105); 5'-nucleotidase / UDP-sugar diphosphatase: F11_12755.
Step 3: From the substrate of step 1: AMP <=> Adenosine. AMP + H2O <=> Adenosine + Orthophosphate (R00183, EC 3.1.3.5). Catalysed by 5'/3'-nucleotidase: surE; 5'-nucleotidase / UDP-sugar diphosphatase: F11_12755.
Step 4: Adenosine <=> Inosine. Adenosine + H2O <=> Inosine + Ammonia (R01560, EC 3.5.4.4). Catalysed by purine-nucleoside/S-methyl-5'-thioadenosine phosphorylase / adenosine deaminase: F11_03295.
Step 5: Inosine <=> Hypoxanthine. Inosine + Orthophosphate <=> Hypoxanthine + alpha-D-Ribose 1-phosphate (R01863, EC 2.4.2.1). Catalysed by purine-nucleoside/S-methyl-5'-thioadenosine phosphorylase / adenosine deaminase: F11_03295.
Step 6: Hypoxanthine <=> Xanthine. Reaction R01768 or R01769. No gene is listed for this step.
Step 7: Xanthine <=> Urate. Reaction R02103 or R02107. No gene is listed for this step.

[Reaction sequence 73 (genes listed for only part of it)]
Step 1: L-Glutamate <=> 4-Aminobutanoate. Reaction R00261. No gene is listed for this step.
Step 2: 4-Aminobutanoate <=> Succinate semialdehyde. 4-Aminobutanoate + Pyruvate <=> Succinate semialdehyde + L-Alanine (R10178, EC 2.6.1.96). Catalysed by 4-aminobutyrate---pyruvate transaminase: F11_10495.
Step 3: Succinate semialdehyde <=> Succinate. Succinate semialdehyde + NAD+ + H2O <=> Succinate + NADH + H+ (R00713, EC 1.2.1.16). Catalysed by succinate-semialdehyde dehydrogenase / glutarate-semialdehyde dehydrogenase: F11_00680, F11_02375. Alternatively: Succinate semialdehyde + NADP+ + H2O <=> Succinate + NADPH + H+ (R00714, EC 1.2.1.16, 1.2.1.79). Catalysed by succinate-semialdehyde dehydrogenase / glutarate-semialdehyde dehydrogenase: F11_00680, F11_02375.

[Reaction sequence 74]
Step 1: Dimethylallyl diphosphate + Isopentenyl diphosphate <=> Geranyl diphosphate. Dimethylallyl diphosphate + Isopentenyl diphosphate <=> Diphosphate + Geranyl diphosphate (R01658, EC 2.5.1.1). Catalysed by farnesyl diphosphate synthase: F11_13455; geranylgeranyl diphosphate synthase, type II: F11_15280.
Step 2: Geranyl diphosphate + Isopentenyl diphosphate <=> trans,trans-Farnesyl diphosphate. Geranyl diphosphate + Isopentenyl diphosphate <=> Diphosphate + trans,trans-Farnesyl diphosphate (R02003, EC 2.5.1.10). Catalysed by farnesyl diphosphate synthase: F11_13455; geranylgeranyl diphosphate synthase, type II: F11_15280.
Step 3: trans,trans-Farnesyl diphosphate + Isopentenyl diphosphate <=> Geranylgeranyl diphosphate. trans,trans-Farnesyl diphosphate + Isopentenyl diphosphate <=> Diphosphate + Geranylgeranyl diphosphate (R02061, EC 2.5.1.29). Catalysed by geranylgeranyl diphosphate synthase, type II: F11_15280.

[Reaction sequence 75 (genes listed for only part of it)]
Step 1: L-Methionine <=> S-Adenosyl-L-methionine. Orthophosphate + Diphosphate + S-Adenosyl-L-methionine <=> ATP + L-Methionine + H2O (R00177, EC 2.5.1.6). Catalysed by S-adenosylmethionine synthetase: F11_04730, F11_19315.
Step 2: S-Adenosyl-L-methionine <=> S-Adenosyl-L-homocysteine. Reaction R04858. No gene is listed for this step.
Step 3: S-Adenosyl-L-homocysteine <=> L-Homocysteine. S-Adenosyl-L-homocysteine + H2O <=> Adenosine + L-Homocysteine (R00192, EC 3.13.2.1). Catalysed by adenosylhomocysteinase: F11_17645.
Step 4: L-Serine + L-Homocysteine <=> L-Cystathionine. Reaction R01290 (F11_04035), as in step 1 of reaction sequence 43.

[Reaction sequence 76 (genes listed for only part of it)]
Step 1: Putrescine <=> gamma-L-Glutamylputrescine. Reaction R07414. No gene is listed for this step.
Step 2: gamma-L-Glutamylputrescine <=> gamma-Glutamyl-gamma-aminobutyraldehyde. gamma-L-Glutamylputrescine + H2O + Oxygen <=> gamma-Glutamyl-gamma-aminobutyraldehyde + Ammonia + Hydrogen peroxide (R07415, EC 1.4.3.-). Catalysed by gamma-glutamylputrescine oxidase: F11_05250.
Step 3: gamma-Glutamyl-gamma-aminobutyraldehyde <=> 4-(L-gamma-Glutamylamino)butanoate. gamma-Glutamyl-gamma-aminobutyraldehyde + NAD+ + H2O <=> 4-(L-gamma-Glutamylamino)butanoate + NADH + H+ (R07417, EC 1.2.1.99). Catalysed by 4-(gamma-glutamylamino)butanal dehydrogenase: F11_01505. Alternatively: gamma-Glutamyl-gamma-aminobutyraldehyde + NADP+ + H2O <=> 4-(L-gamma-Glutamylamino)butanoate + NADPH + H+ (R07418, EC 1.2.1.99). Catalysed by 4-(gamma-glutamylamino)butanal dehydrogenase: F11_01505.
Step 4: 4-(L-gamma-Glutamylamino)butanoate <=> 4-Aminobutanoate. Reaction R07419. No gene is listed for this step.

[Reaction sequence 77 (genes listed for only part of it)]
Step 1: D-Ribulose 5-phosphate <=> D-Arabinose 5-phosphate. D-Arabinose 5-phosphate <=> D-Ribulose 5-phosphate (R01530, EC 5.3.1.13). Catalysed by arabinose-5-phosphate isomerase: F11_00075.
Step 2: D-Arabinose 5-phosphate <=> 3-Deoxy-D-manno-octulosonate 8-phosphate. 3-Deoxy-D-manno-octulosonate 8-phosphate + Orthophosphate <=> Phosphoenolpyruvate + D-Arabinose 5-phosphate + H2O (R03254, EC 2.5.1.55). Catalysed by 2-dehydro-3-deoxyphosphooctonate aldolase (KDO 8-P synthase): F11_09695.
Step 3: 3-Deoxy-D-manno-octulosonate 8-phosphate <=> 3-Deoxy-D-manno-octulosonate. Reaction R03350. No gene is listed for this step.
Step 4: 3-Deoxy-D-manno-octulosonate <=> CMP-3-deoxy-D-manno-octulosonate. CTP + 3-Deoxy-D-manno-octulosonate <=> Diphosphate + CMP-3-deoxy-D-manno-octulosonate (R03351, EC 2.7.7.38). Catalysed by 3-deoxy-manno-octulosonate cytidylyltransferase (CMP-KDO synthetase): F11_16205.

[Reaction sequence 78 (genes listed for only part of it)]
Step 1: Tetrahydrofolate <=> 5,10-Methylenetetrahydrofolate. Reaction R00945 (F11_05890, glyA), as in step 1 of reaction sequence 65.
Step 2: 5,10-Methylenetetrahydrofolate <=> 5,10-Methenyltetrahydrofolate. 5,10-Methylenetetrahydrofolate + NADP+ <=> 5,10-Methenyltetrahydrofolate + NADPH (R01220, EC 1.5.1.5). Catalysed by methylenetetrahydrofolate dehydrogenase (NADP+) / methenyltetrahydrofolate cyclohydrolase: F11_02855.
Step 3: 5,10-Methenyltetrahydrofolate <=> 10-Formyltetrahydrofolate. 5,10-Methenyltetrahydrofolate + H2O <=> 10-Formyltetrahydrofolate + H+ (R01655, EC 3.5.4.9). Catalysed by methylenetetrahydrofolate dehydrogenase (NADP+) / methenyltetrahydrofolate cyclohydrolase: F11_02855.
Step 4: 10-Formyltetrahydrofolate <=> Tetrahydrofolate. Reaction R00943. No gene is listed for this step.

[Reaction sequence 79 (genes listed for only part of it)]
Step 1: Pyruvate <=> (R)-2-Methylmalate. Reaction R07399. No gene is listed for this step.
Step 2: (R)-2-Methylmalate <=> 2-Methylmaleate. (R)-2-Methylmalate <=> 2-Methylmaleate + H2O (R03896, EC 4.2.1.35). Catalysed by 3-isopropylmalate/(R)-2-methylmalate dehydratase large subunit: F11_06160; 3-isopropylmalate/(R)-2-methylmalate dehydratase small subunit: leuD.
Step 3: 2-Methylmaleate <=> D-erythro-3-Methylmalate. 2-Methylmaleate + H2O <=> D-erythro-3-Methylmalate (R03898, EC 4.2.1.35). Catalysed by 3-isopropylmalate/(R)-2-methylmalate dehydratase large subunit: F11_06160; 3-isopropylmalate/(R)-2-methylmalate dehydratase small subunit: leuD.
Step 4: D-erythro-3-Methylmalate <=> 2-Oxobutanoate. 2-Oxobutanoate + CO2 + NADH + H+ <=> D-erythro-3-Methylmalate + NAD+ (R00994, EC 1.1.1.85). Catalysed by 3-isopropylmalate dehydrogenase: F11_06170.

[Reaction sequence 80 (genes listed for only part of it)]
Step 1: 5-(2-Hydroxyethyl)-4-methylthiazole <=> 4-Methyl-5-(2-phosphooxyethyl)thiazole. Reaction R04448. No gene is listed for this step.
Step 2: New starting compound: 4-Amino-5-hydroxymethyl-2-methylpyrimidine <=> 4-Amino-2-methyl-5-(phosphooxymethyl)pyrimidine. ATP + 4-Amino-5-hydroxymethyl-2-methylpyrimidine <=> ADP + 4-Amino-2-methyl-5-(phosphooxymethyl)pyrimidine (R03471, EC 2.7.1.49). Catalysed by hydroxymethylpyrimidine/phosphomethylpyrimidine kinase: F11_05675.
Step 3: 4-Amino-2-methyl-5-(phosphooxymethyl)pyrimidine <=> 4-Amino-5-hydroxymethyl-2-methylpyrimidine diphosphate. Reaction R04509 (F11_05675), as in step 7 of reaction sequence 68.
Step 4: 4-Amino-5-hydroxymethyl-2-methylpyrimidine diphosphate + 4-Methyl-5-(2-phosphooxyethyl)thiazole <=> Thiamin monophosphate. 4-Amino-5-hydroxymethyl-2-methylpyrimidine diphosphate + 4-Methyl-5-(2-phosphooxyethyl)thiazole <=> Diphosphate + Thiamin monophosphate (R03223, EC 2.5.1.3). Catalysed by thiamine-phosphate pyrophosphorylase: F11_05565.

[Reaction sequence 81 (genes listed for only part of it)]
Step 1: 1,6-Anhydro-N-acetyl-beta-muramate <=> N-Acetylmuramic acid 6-phosphate. ATP + 1,6-Anhydro-N-acetyl-beta-muramate + H2O <=> ADP + N-Acetylmuramic acid 6-phosphate (R12755, EC 2.7.1.170). Catalysed by anhydro-N-acetylmuramic acid kinase: anmK (F11_10445).
Step 2: N-Acetylmuramic acid 6-phosphate <=> N-Acetylmuramate. Reaction R11785. No gene is listed for this step.
Step 3: N-Acetylmuramate <=> N-Acetylmuramic acid alpha-1-phosphate. N-Acetylmuramate + ATP <=> N-Acetylmuramic acid alpha-1-phosphate + ADP (R11024, EC 2.7.1.221). Catalysed by N-acetylmuramate 1-kinase: F11_17610.
Step 4: N-Acetylmuramic acid alpha-1-phosphate <=> UDP-N-acetylmuramate. N-Acetylmuramic acid alpha-1-phosphate + UTP <=> UDP-N-acetylmuramate + Diphosphate (R11025, EC 2.7.7.99). Catalysed by N-acetyl-alpha-D-muramate 1-phosphate uridylyltransferase: F11_17605.

[Reaction sequence 82 (genes listed for only part of it)]
Step 1: L-Arginine <=> Agmatine. Reaction R00566. No gene is listed for this step.
Step 2: Agmatine <=> Putrescine. Reaction R01157. No gene is listed for this step.
Step 3: New starting compound: S-Adenosyl-L-methionine <=> S-Adenosylmethioninamine. S-Adenosyl-L-methionine + H+ <=> S-Adenosylmethioninamine + CO2 (R00178, EC 4.1.1.50). Catalysed by S-adenosylmethionine decarboxylase: F11_08720.
Step 4: S-Adenosylmethioninamine + Putrescine <=> Spermidine. S-Adenosylmethioninamine + Putrescine <=> 5'-Methylthioadenosine + Spermidine (R01920, EC 2.5.1.16). Catalysed by spermidine synthase: F11_08715.

[Reaction sequence 83]
Step 1: Starch <=> D-Glucose 1-phosphate. Starch + Orthophosphate <=> Amylose + D-Glucose 1-phosphate (R02111, EC 2.4.1.1). Catalysed by glycogen phosphorylase: F11_11545; 4-alpha-glucanotransferase: F11_08290.
Step 2: D-Glucose 1-phosphate <=> D-Glucose 6-phosphate (R08639, EC 5.4.2.2). Catalysed by phosphoglucomutase: F11_10875.

[Reaction sequence 84 (genes listed for only part of it)]
Step 1: Hydroxyproline <=> cis-4-Hydroxy-D-proline (R03296, EC 5.1.1.8). Catalysed by 4-hydroxyproline epimerase: F11_10620.
Step 2: cis-4-Hydroxy-D-proline <=> 1-Pyrroline-4-hydroxy-2-carboxylate. Reaction R11428. No gene is listed for this step.
Step 3: 1-Pyrroline-4-hydroxy-2-carboxylate <=> 2,5-Dioxopentanoate. 1-Pyrroline-4-hydroxy-2-carboxylate + H2O <=> 2,5-Dioxopentanoate + Ammonia (R02280, EC 3.5.4.22). Catalysed by 1-pyrroline-4-hydroxy-2-carboxylate deaminase: F11_10625.
Step 4: 2,5-Dioxopentanoate <=> 2-Oxoglutarate. Reaction R00264. No gene is listed for this step.

[Reaction sequence 85 (genes listed for only part of it)]
Step 1: GMP <=> Guanosine. GMP + H2O <=> Guanosine + Orthophosphate (R01227, EC 3.1.3.5). Catalysed by 5'/3'-nucleotidase: surE; 5'-nucleotidase / UDP-sugar diphosphatase: F11_12755.
Step 2: Guanosine <=> Guanine. Guanosine + Orthophosphate <=> Guanine + alpha-D-Ribose 1-phosphate (R02147, EC 2.4.2.1). Catalysed by purine-nucleoside/S-methyl-5'-thioadenosine phosphorylase / adenosine deaminase: F11_03295.
Step 3: Guanine <=> Xanthine. Reaction R01676. No gene is listed for this step.
Step 4: Xanthine <=> Urate. Reaction R02103 or R02107. No gene is listed for this step.

[Reaction sequence 86 (genes listed for only part of it)]
Step 1: Sedoheptulose 7-phosphate <=> D-glycero-alpha-D-manno-Heptose 7-phosphate (R09769, EC 5.3.1.28). Catalysed by D-sedoheptulose 7-phosphate isomerase: F11_13380.
Step 2: D-glycero-alpha-D-manno-Heptose 7-phosphate <=> D-glycero-alpha-D-manno-Heptose 1,7-bisphosphate. Reaction R09770. No gene is listed for this step.
Step 3: D-glycero-alpha-D-manno-Heptose 1,7-bisphosphate <=> D-glycero-alpha-D-manno-Heptose 1-phosphate. D-glycero-alpha-D-manno-Heptose 1,7-bisphosphate + H2O <=> D-glycero-alpha-D-manno-Heptose 1-phosphate + Orthophosphate (R09771, EC 3.1.3.83). Catalysed by D-glycero-D-manno-heptose 1,7-bisphosphate phosphatase: F11_18245.
Step 4: D-glycero-alpha-D-manno-Heptose 1-phosphate <=> GDP-D-glycero-alpha-D-manno-heptose. Reaction R09772. No gene is listed for this step.

[Reaction sequence 87 (genes listed for only part of it)]
Step 1: S,S-Dimethyl-beta-propiothetin <=> 3-(Methylthio)propanoate. Reaction R10333. No gene is listed for this step.
Step 2: 3-(Methylthio)propanoate <=> 3-(Methylthio)propanoyl-CoA. ATP + 3-(Methylthio)propanoate + CoA <=> AMP + Diphosphate + 3-(Methylthio)propanoyl-CoA (R10820, EC 6.2.1.44). Catalysed by 3-(methylthio)propionyl---CoA ligase: F11_06805, F11_08545.
Step 3: 3-(Methylthio)propanoyl-CoA <=> 3-(Methylthio)acryloyl-CoA. 3-(Methylthio)propanoyl-CoA + Acceptor <=> 3-(Methylthio)acryloyl-CoA + Reduced acceptor (R11130, EC 1.3.99.41). Catalysed by 3-(methylsulfanyl)propanoyl-CoA dehydrogenase: F11_02225, F11_06765.
Step 4: 3-(Methylthio)acryloyl-CoA <=> Methanethiol + Acetaldehyde. Reaction R10936. No gene is listed for this step.

[Further reactions]
(25R)-3alpha,7alpha,12alpha-Trihydroxy-5beta-cholestan-26-oyl-CoA <=> (25S)-3alpha,7alpha,12alpha-Trihydroxy-5beta-cholestan-26-oyl-CoA (R08734, EC 5.1.99.4). Catalysed by alpha-methylacyl-CoA racemase: F11_10815.
(25R)-3alpha,7alpha-Dihydroxy-5beta-cholestanoyl-CoA <=> (25S)-3alpha,7alpha-Dihydroxy-5beta-cholestanoyl-CoA (R08739, EC 5.1.99.4). Catalysed by alpha-methylacyl-CoA racemase: F11_10815.
Propanal <=> Propanoyl-CoA. Propanal + NAD+ + CoA <=> Propanoyl-CoA + NADH + H+ (R09097, EC 1.2.1.87). Catalysed by propionaldehyde dehydrogenase: F11_04715.
3-Oxo-OPC8-CoA <=> OPC6-CoA. OPC6-CoA + Acetyl-CoA <=> CoA + 3-Oxo-OPC8-CoA (R07891, EC 2.3.1.16). Catalysed by acetyl-CoA acyltransferase: F11_06775.
3-Oxo-OPC6-CoA <=> OPC4-CoA. OPC4-CoA + Acetyl-CoA <=> CoA + 3-Oxo-OPC6-CoA (R07895, EC 2.3.1.16). Catalysed by acetyl-CoA acyltransferase: F11_06775.
3-Oxo-OPC4-CoA <=> (+)-7-Isojasmonic acid CoA. (+)-7-Isojasmonic acid CoA + Acetyl-CoA <=> CoA + 3-Oxo-OPC4-CoA (R07899, EC 2.3.1.16). Catalysed by acetyl-CoA acyltransferase: F11_06775.
Pyruvate <=> Oxaloacetate. ATP + Pyruvate + HCO3- <=> ADP + Orthophosphate + Oxaloacetate (R00344, EC 6.4.1.1). Catalysed by pyruvate carboxylase: F11_05775, F11_11915.
2-Oxoglutarate + Acetyl-CoA <=> (R)-2-Hydroxybutane-1,2,4-tricarboxylate. Acetyl-CoA + H2O + 2-Oxoglutarate <=> (R)-2-Hydroxybutane-1,2,4-tricarboxylate + CoA (R00271, EC 2.3.3.14). Catalysed by homocitrate synthase NifV: F11_11670.
2-Oxoglutarate <=> L-Glutamate. L-Glutamate + NADP+ + H2O <=> 2-Oxoglutarate + Ammonia + NADPH + H+ (R00248, EC 1.4.1.13). Catalysed by glutamate synthase (NADPH) large chain: F11_00100; glutamate synthase (NADPH) small chain: F11_00095.
5'-Methylthioadenosine <=> 5-Methylthio-D-ribose. 5'-Methylthioadenosine + H2O <=> Adenine + 5-Methylthio-D-ribose (R01401, EC 3.2.2.9). Catalysed by adenosylhomocysteine nucleosidase: F11_00310.
5'-Methylthioadenosine <=> S-Methyl-5-thio-D-ribose 1-phosphate. 5'-Methylthioadenosine + Orthophosphate <=> Adenine + S-Methyl-5-thio-D-ribose 1-phosphate (R01402, EC 2.4.2.28). Catalysed by 5'-methylthioadenosine phosphorylase: F11_01840; purine-nucleoside/S-methyl-5'-thioadenosine phosphorylase / adenosine deaminase: F11_03295.
S-Methyl-5-thio-D-ribose 1-phosphate <=> S-Methyl-5-thio-D-ribulose 1-phosphate (R04420, EC 5.3.1.23). Catalysed by methylthioribose-1-phosphate isomerase: F11_01835.
trans-Anhydromevalonate 5-phosphate <=> Isopentenyl phosphate. trans-Anhydromevalonate 5-phosphate <=> Isopentenyl phosphate + CO2 (R12895, EC 4.1.1.126). Catalysed by flavin prenyltransferase: F11_10560.
5-Oxopentanoate <=> Glutarate. 5-Oxopentanoate + NAD+ + H2O <=> Glutarate + NADH + H+ (R02401, EC 1.2.1.20). Catalysed by succinate-semialdehyde dehydrogenase / glutarate-semialdehyde dehydrogenase: F11_00680, F11_02375.
Glutarate <=> Glutaryl-CoA. Glutarate + Succinyl-CoA <=> Glutaryl-CoA + Succinate (R13035, EC 2.8.3.-). Catalysed by glutaryl-CoA transferase: F11_10310.
Glutaryl-CoA <=> Crotonoyl-CoA. Glutaryl-CoA + Electron-transferring flavoprotein <=> Crotonoyl-CoA + Reduced electron-transferring flavoprotein + CO2 (R02488, EC 1.3.8.6). Catalysed by glutaryl-CoA dehydrogenase: F11_10305.
L-2-Aminoadipate 6-semialdehyde <=> L-2-Aminoadipate (R13037). Catalysed by L-aminoadipate-semialdehyde dehydrogenase: F11_01440.
alpha-D-Glucose 6-phosphate <=> beta-D-Glucose 6-phosphate (R02739, EC 5.3.1.9). Catalysed by glucose-6-phosphate isomerase: F11_15105.
D-Ribulose 1,5-bisphosphate <=> 2-Phosphoglycolate + 3-Phospho-D-glycerate. D-Ribulose 1,5-bisphosphate + Oxygen <=> 3-Phospho-D-glycerate + 2-Phosphoglycolate (R03140, EC 4.1.1.39). Catalysed by ribulose-bisphosphate carboxylase large chain: F11_12335.
2-Phosphoglycolate <=> Glycolate. 2-Phosphoglycolate + H2O <=> Glycolate + Orthophosphate (R01334, EC 3.1.3.18). Catalysed by phosphoglycolate phosphatase: F11_08675, F11_10055, F11_13655, F11_15525.
Hydroxypyruvate <=> D-Glycerate. D-Glycerate + NADP+ <=> Hydroxypyruvate + NADPH + H+ (R01392, EC 1.1.1.79, 1.1.1.81). Catalysed by glyoxylate/hydroxypyruvate reductase: F11_10290.
1,4-Dihydroxy-2-naphthoate + all-trans-Polyprenyl diphosphate <=> Demethylmenaquinol. all-trans-Polyprenyl diphosphate + 1,4-Dihydroxy-2-naphthoate <=> Demethylmenaquinol + Diphosphate + CO2 (R10757, EC 2.5.1.74). Catalysed by 1,4-dihydroxy-2-naphthoate polyprenyltransferase: F11_17365.
Demethylmenaquinol <=> Menaquinol. Demethylmenaquinol + S-Adenosyl-L-methionine <=> Menaquinol + S-Adenosyl-L-homocysteine (R09736, EC 2.1.1.163). Catalysed by demethylmenaquinone methyltransferase / 2-methoxy-6-polyprenyl-1,4-benzoquinol methylase: F11_19425.
Xylitol <=> D-Xylulose. Xylitol + NAD+ <=> D-Xylulose + NADH + H+ (R01896, EC 1.1.1.9). Catalysed by D-xylulose reductase: F11_01275.
D-Xylulose <=> D-Xylulose 5-phosphate. ATP + D-Xylulose <=> ADP + D-Xylulose 5-phosphate (R01639, EC 2.7.1.17). Catalysed by xylulokinase: F11_01265, F11_06550.
Phenylacetic acid <=> Phenylacetyl-CoA. ATP + Phenylacetic acid + CoA <=> AMP + Diphosphate + Phenylacetyl-CoA (R02539, EC 6.2.1.30). Catalysed by phenylacetate-CoA ligase: F11_04050, F11_10155.
5-Carboxy-2-pentenoyl-CoA <=> (3S)-3-Hydroxyadipyl-CoA. 5-Carboxy-2-pentenoyl-CoA + H2O <=> (3S)-3-Hydroxyadipyl-CoA (R06942, EC 4.2.1.17). Catalysed by enoyl-CoA hydratase: F11_19440.
(3S)-3-Hydroxyadipyl-CoA <=> 3-Oxoadipyl-CoA. (3S)-3-Hydroxyadipyl-CoA + NAD+ <=> 3-Oxoadipyl-CoA + NADH + H+ (R06941, EC 1.1.1.157). Catalysed by 3-hydroxybutyryl-CoA dehydrogenase: F11_15775.
3-Oxoadipyl-CoA <=> Succinyl-CoA. Succinyl-CoA + Acetyl-CoA <=> CoA + 3-Oxoadipyl-CoA (R00829, EC 2.3.1.16). Catalysed by acetyl-CoA acyltransferase: F11_06775.
3,4-Dihydroxy-L-phenylalanine <=> 4,5-seco-Dopa. 3,4-Dihydroxy-L-phenylalanine + Oxygen <=> 4,5-seco-Dopa (R08836, EC 1.13.11.-). Catalysed by 4,5-DOPA dioxygenase extradiol: F11_01045.
Coproporphyrin III <=> Fe-coproporphyrin III. Fe-coproporphyrin III + 2 H+ <=> Coproporphyrin III + Fe2+ (R11329, EC 4.99.1.9). Catalysed by protoporphyrin/coproporphyrin ferrochelatase: F11_18510.
D-Fructose 6-phosphate <=> D-Mannose 6-phosphate. D-Mannose 6-phosphate <=> D-Fructose 6-phosphate (R00772, EC 5.3.1.8). Catalysed by mannose-6-phosphate isomerase: F11_04765.
Oxaloacetate <=> L-Aspartate. L-Aspartate + 2-Oxoglutarate <=> Oxaloacetate + L-Glutamate (R00355, EC 2.6.1.1). Catalysed by aspartate aminotransferase: F11_05855.
Glycine <=> 5-Aminolevulinate. Succinyl-CoA + Glycine <=> 5-Aminolevulinate + CoA + CO2 (R00830, EC 2.3.1.37). Catalysed by 5-aminolevulinate synthase: F11_05910, F11_12885.

This pathway is Metabolic pathways - Rhodospirillum rubrum F11.
KEGG pathway rrf01100
